glycolysis III (from glucose) in an organism or community that the file does not name
Subsystem of output (mishakula-group/BioEMMA_article), a genome-scale metabolic model of an organism or community that the file does not name. It holds 42 reactions and 16 genes.

reaction | equation | compartment | EC | gene rule | PMID
rxn00216_c0: ATP:D-glucose 6-phosphotransferase | D-Glucose + ATP => H+ + ADP + D-glucose-6-phosphate | cytosol | 2.7.1.1, 2.7.1.2 | GJPNBCKF_01114 | -
rxn00558_c0: D-glucose-6-phosphate aldose-ketose-isomerase | D-glucose-6-phosphate <=> D-fructose-6-phosphate | cytosol | 5.3.1.9 | GJPNBCKF_01711 | -
rxn00545_c0: ATP:D-fructose-6-phosphate 1-phosphotransferase | ATP + D-fructose-6-phosphate => H+ + ADP + D-fructose-1,6-bisphosphate | cytosol | 2.7.1.11 | GJPNBCKF_03217 | -
rxn00786_c0: D-fructose-1,6-bisphosphate D-glyceraldehyde-3-phosphate-lyase (glycerone-phosphate-forming) | D-fructose-1,6-bisphosphate <=> Glycerone-phosphate + Glyceraldehyde3-phosphate | cytosol | 4.1.2.13, 4.1.2.7 | GJPNBCKF_02391 or GJPNBCKF_02575 | -
rxn00747_c0: D-glyceraldehyde-3-phosphate aldose-ketose-isomerase | Glyceraldehyde3-phosphate <=> Glycerone-phosphate | cytosol | 5.3.1.1 | GJPNBCKF_03220 | -
rxn01334_c0: Sedoheptulose 1,7-bisphosphate D-glyceraldehyde-3-phosphate-lyase | Sedoheptulose 1,7-bisphosphate <=> Glycerone-phosphate + D-Erythrose4-phosphate | cytosol | 4.1.2.13, 4.1.2.7 | GJPNBCKF_02391 or GJPNBCKF_02575 | -
rxn01870_c0: D-Fructose 1-phosphate D-glyceraldehyde-3-phosphate-lyase | D-fructose-1-phosphate <=> Glycerone-phosphate + D-Glyceraldehyde | cytosol | 4.1.2.13, 4.1.2.7 | GJPNBCKF_02391 or GJPNBCKF_02575 | -
rxn15116_c0: beta-D-fructose-1,6-bisphosphate D-glyceraldehyde-3-phosphate-lyase (glycerone-phosphate-forming) | 1,6-di-O-phosphonato-beta-D-fructofuranose <=> Glycerone-phosphate + Glyceraldehyde3-phosphate | cytosol | 4.1.2.13, 4.1.2.7 | GJPNBCKF_02391 or GJPNBCKF_02575 | -
rxn00781_c0: D-Glyceraldehyde-3-phosphate:NAD+ oxidoreductase(phosphorylating) | Phosphate + NAD + Glyceraldehyde3-phosphate <=> H+ + NADH + 1,3-Bisphospho-D-glycerate | cytosol | 1.2.1.12 | GJPNBCKF_00209 or GJPNBCKF_02393 | -
rxn01100_c0: ATP:3-phospho-D-glycerate 1-phosphotransferase | ATP + 3-Phosphoglycerate <=> ADP + 1,3-Bisphospho-D-glycerate | cytosol | 2.7.2.3 | GJPNBCKF_02392 | -
rxn00554_c0: CTP:D-fructose-6-phosphate 1-phosphotransferase | CTP + D-fructose-6-phosphate => H+ + CDP + D-fructose-1,6-bisphosphate | cytosol | 2.7.1.11 | GJPNBCKF_03217 | -
rxn00411_c0: CTP:pyruvate 2-O-phosphotransferase | H+ + Phosphoenolpyruvate + CDP => Pyruvate + CTP | cytosol | 2.7.1.40 | GJPNBCKF_00134 or GJPNBCKF_00313 | -
rxn01346_c0: CTP:Sedoheptulose 7-phosphate 1-phosphotransferase | CTP + Sedoheptulose7-phosphate => H+ + CDP + Sedoheptulose 1,7-bisphosphate | cytosol | 2.7.1.11 | GJPNBCKF_03217 | -
rxn02315_c0: CTP:D-Tagatose 6-phosphate 1-phosphotransferase | CTP + D-Tagatose 6-phosphate => H+ + CDP + D-Tagatose 1,6-biphosphate | cytosol | 2.7.1.11 | GJPNBCKF_03217 | -
rxn15063_c0: CTP:D-fructose-6-phosphate 1-phosphotransferase | CTP + 6-O-phosphonato-beta-D-fructofuranose => H+ + CDP + 1,6-di-O-phosphonato-beta-D-fructofuranose | cytosol | 2.7.1.11 | GJPNBCKF_03217 | -
rxn00556_c0: UTP:D-fructose-6-phosphate 1-phosphotransferase | UTP + D-fructose-6-phosphate => H+ + UDP + D-fructose-1,6-bisphosphate | cytosol | 2.7.1.11 | GJPNBCKF_03217 | -
rxn00557_c0: ITP:D-fructose-6-phosphate 1-phosphotransferase | ITP + D-fructose-6-phosphate => H+ + IDP + D-fructose-1,6-bisphosphate | cytosol | 2.7.1.11 | GJPNBCKF_03217 | -
rxn00517_c0: ITP:pyruvate 2-O-phosphotransferase | H+ + Phosphoenolpyruvate + IDP => Pyruvate + ITP | cytosol | 2.7.1.40 | GJPNBCKF_00134 or GJPNBCKF_00313 | -
rxn01348_c0: ITP:Sedoheptulose 7-phosphate 1-phosphotransferase | ITP + Sedoheptulose7-phosphate => H+ + IDP + Sedoheptulose 1,7-bisphosphate | cytosol | 2.7.1.11 | GJPNBCKF_03217 | -
rxn02317_c0: ITP:D-Tagatose 6-phosphate 1-phosphotransferase | ITP + D-Tagatose 6-phosphate => H+ + IDP + D-Tagatose 1,6-biphosphate | cytosol | 2.7.1.11 | GJPNBCKF_03217 | -
rxn15066_c0: ITP:D-fructose-6-phosphate 1-phosphotransferase | ITP + 6-O-phosphonato-beta-D-fructofuranose => H+ + IDP + 1,6-di-O-phosphonato-beta-D-fructofuranose | cytosol | 2.7.1.11 | GJPNBCKF_03217 | -
rxn02380_c0: beta-D-Glucose 6-phosphate ketol-isomerase | beta-D-Glucose 6-phosphate <=> D-fructose-6-phosphate | cytosol | 5.3.1.9 | GJPNBCKF_01711 | -
rxn01977_c0: alpha-D-Glucose 6-phosphate ketol-isomerase | D-glucose-6-phosphate <=> beta-D-Glucose 6-phosphate | cytosol | 5.3.1.9 | GJPNBCKF_01711 | -
rxn00459_c0: 2-phospho-D-glycerate hydro-lyase (phosphoenolpyruvate-forming) | 2-Phospho-D-glycerate <=> H2O + Phosphoenolpyruvate | cytosol | 4.2.1.11 | GJPNBCKF_00831 | -
rxn00148_c0: ATP:pyruvate 2-O-phosphotransferase | H+ + ADP + Phosphoenolpyruvate => Pyruvate + ATP | cytosol | 2.7.1.40 | GJPNBCKF_00134 or GJPNBCKF_00313 | -
rxn00304_c0: GTP:pyruvate 2-O-phosphotransferase | H+ + Phosphoenolpyruvate + GDP => Pyruvate + GTP | cytosol | 2.7.1.40 | GJPNBCKF_00134 or GJPNBCKF_00313 | -
rxn00460_c0: UTP:pyruvate 2-O-phosphotransferase | H+ + UDP + Phosphoenolpyruvate => Pyruvate + UTP | cytosol | 2.7.1.40 | GJPNBCKF_00134 or GJPNBCKF_00313 | -
rxn01347_c0: UTP:Sedoheptulose 7-phosphate 1-phosphotransferase | UTP + Sedoheptulose7-phosphate => H+ + UDP + Sedoheptulose 1,7-bisphosphate | cytosol | 2.7.1.11 | GJPNBCKF_03217 | -
rxn02316_c0: UTP:D-Tagatose 6-phosphate 1-phosphotransferase | UTP + D-Tagatose 6-phosphate => H+ + UDP + D-Tagatose 1,6-biphosphate | cytosol | 2.7.1.11 | GJPNBCKF_03217 | -
rxn15065_c0: UTP:D-fructose-6-phosphate 1-phosphotransferase | UTP + 6-O-phosphonato-beta-D-fructofuranose => H+ + UDP + 1,6-di-O-phosphonato-beta-D-fructofuranose | cytosol | 2.7.1.11 | GJPNBCKF_03217 | -
rxn00840_c0: dATP:pyruvate 2-O-phosphotransferase | H+ + Phosphoenolpyruvate + dADP => Pyruvate + dATP | cytosol | 2.7.1.40 | GJPNBCKF_00134 or GJPNBCKF_00313 | -
rxn01354_c0: dGTP:pyruvate 2-O-phosphotransferase | H+ + Phosphoenolpyruvate + dGDP => Pyruvate + dGTP | cytosol | 2.7.1.40 | GJPNBCKF_00134 or GJPNBCKF_00313 | -
rxn01667_c0: NTP:pyruvate O2-phosphotransferase | H+ + Phosphoenolpyruvate + NDP => Pyruvate + NTP | cytosol | 2.7.1.40 | GJPNBCKF_00134 or GJPNBCKF_00313 | -
rxn01104_c0: 2,3-bisphospho-D-glycerate 2-phosphohydrolase | H2O + DPG => Phosphate + 2 H+ + 3-Phosphoglycerate | cytosol | 5.4.2.11, 3.1.3.13 | GJPNBCKF_00648 | -
rxn01106_c0: 2-Phospho-D-glycerate 2,3-phosphomutase | 2-Phospho-D-glycerate <=> 3-Phosphoglycerate | cytosol | 5.4.2.12 | GJPNBCKF_00648 or GJPNBCKF_02169 | -
rxn01169_c0: ATP:beta-D-glucose 6-phosphotransferase | beta-D-Glucose + ATP => H+ + ADP + beta-D-Glucose 6-phosphate | cytosol | 2.7.1.1, 2.7.1.2 | GJPNBCKF_01114 | -
rxn01343_c0: ATP:Sedoheptulose 7-phosphate 1-phosphotransferase | ATP + Sedoheptulose7-phosphate => H+ + ADP + Sedoheptulose 1,7-bisphosphate | cytosol | 2.7.1.11 | GJPNBCKF_03217 | -
rxn02314_c0: ATP:D-tagatose-6-phosphate 1-phosphotransferase | ATP + D-Tagatose 6-phosphate => H+ + ADP + D-Tagatose 1,6-biphosphate | cytosol | 2.7.1.11 | GJPNBCKF_00265 or GJPNBCKF_02647 or GJPNBCKF_03217 | -
rxn02936_c0: 3-Phospho-D-erythronate hydro-lyase | 3-Phospho-D-erythronate <=> H2O + Phosphoenol-4-deoxy-3-tetrulosonate | cytosol | 4.2.1.11 | GJPNBCKF_00831 | -
rxn15249_c0: ATP:alpha-D-glucose 6-phosphotransferase | ATP + ALPHA-D-GLUCOSE => H+ + ADP + 6-O-phosphonato-alpha-D-glucopyranose | cytosol | 2.7.1.1, 2.7.1.2 | GJPNBCKF_01114 | -
rxn15364_c0: alpha-D-Glucose 6-phosphate ketol-isomerase | 6-O-phosphonato-alpha-D-glucopyranose <=> 6-O-phosphonato-beta-D-fructofuranose | cytosol | 5.3.1.9 | GJPNBCKF_01711 | -
rxn15493_c0: ATP:D-fructose-6-phosphate 1-phosphotransferase | ATP + 6-O-phosphonato-beta-D-fructofuranose => H+ + ADP + 1,6-di-O-phosphonato-beta-D-fructofuranose | cytosol | 2.7.1.11 | GJPNBCKF_03217 | -